Pathway: Carbon metabolism - Micromonospora cynarisoli HUAS LYJ1
KEGG pathway mcyn01200
Organism: Micromonospora cynarisoli HUAS LYJ1
Projected from a reference pathway through KEGG orthologs, so not all of it need apply to this organism.
Only part of this genome's gene assignments is listed here.
Class: Pathway map

Carbon metabolism is the most basic aspect of life. This map presents an overall view of central carbon metabolism, where the number of carbons is shown for each compound denoted by a circle, excluding a cofactor (CoA, CoM, THF, or THMPT) that is replaced by an asterisk. The map contains carbon utilization pathways of glycolysis (map00010), pentose phosphate pathway (map00030), and citrate cycle (map00020), and six known carbon fixation pathways (map00710 and map00720) as well as some pathways of methane metabolism (map00680). The six carbon fixation pathways are: (1) reductive pentose phosphate cycle (Calvin cycle) in plants and cyanobacteria that perform oxygenic photosynthesis, (2) reductive citrate cycle in photosynthetic green sulfur bacteria and some chemolithoautotrophs, (3) 3-hydroxypropionate bi-cycle in photosynthetic green nonsulfur bacteria, two variants of 4-hydroxybutyrate pathways in Crenarchaeota called (4) hydroxypropionate-hydroxybutyrate cycle and (5) dicarboxylate-hydroxybutyrate cycle, and (6) reductive acetyl-CoA pathway in methanogenic bacteria.

Glycine cleavage system (module M00621, partly present):
(1) Glycine + Lipoylprotein => [Protein]-S8-aminomethyldihydrolipoyllysine + CO2. Reaction R03425.
(2) [Protein]-S8-aminomethyldihydrolipoyllysine + Tetrahydrofolate <=> Dihydrolipoylprotein + 5,10-Methylenetetrahydrofolate + Ammonia (R04125, EC 2.1.2.10). Catalysed by glycine cleavage system T protein (aminomethyltransferase): gcvT (Q2K16_11755).
(3) Dihydrolipoylprotein => Lipoylprotein. Dihydrolipoylprotein + NAD+ <=> Lipoylprotein + NADH + H+ (R03815, EC 1.8.1.4). Catalysed by dihydrolipoyl dehydrogenase: lpdA (Q2K16_11770).
(4) From the substrate of step 2: Glycine + Tetrahydrofolate => Ammonia + 5,10-Methylenetetrahydrofolate. Glycine + Tetrahydrofolate + NAD+ <=> 5,10-Methylenetetrahydrofolate + Ammonia + CO2 + NADH + H+ (R01221, EC 1.4.1.27). Catalysed by dihydrolipoyl dehydrogenase: lpdA; glycine cleavage system T protein (aminomethyltransferase): gcvT.

Pentose phosphate pathway, oxidative phase, glucose-6P => ribulose-5P (module M00006, partly present):
(1) beta-D-Glucose 6-phosphate => D-Glucono-1,5-lactone 6-phosphate. Reaction R02736 or R10907.
(2) D-Glucono-1,5-lactone 6-phosphate => 6-Phospho-D-gluconate. Reaction R02035.
(3) 6-Phospho-D-gluconate => D-Ribulose 5-phosphate. 6-Phospho-D-gluconate + NADP+ <=> D-Ribulose 5-phosphate + CO2 + NADPH + H+ (R01528, EC 1.1.1.44). Catalysed by 6-phosphogluconate dehydrogenase: gndA (Q2K16_12930), gnd (Q2K16_20380). Alternatively: 6-Phospho-D-gluconate + NAD+ <=> D-Ribulose 5-phosphate + CO2 + NADH + H+ (R10221, EC 1.1.1.343). Catalysed by 6-phosphogluconate dehydrogenase: gndA, gnd.

Further reactions:
  Succinate <=> Succinyl-CoA. ATP + Succinate + CoA <=> ADP + Orthophosphate + Succinyl-CoA (R00405, EC 6.2.1.5). Catalysed by succinyl-CoA synthetase alpha subunit: sucD (Q2K16_15745); succinyl-CoA synthetase beta subunit: sucC (Q2K16_15750).
  D-Glyceraldehyde 3-phosphate <=> Glycerone phosphate (R01015, EC 5.3.1.1). Catalysed by triosephosphate isomerase (TIM): tpiA (Q2K16_10415).
  Phosphoenolpyruvate => Pyruvate. ATP + Pyruvate <=> ADP + Phosphoenolpyruvate (R00200, EC 2.7.1.40). Catalysed by pyruvate kinase: pyk (Q2K16_10820).
  Acetate => Acetyl-CoA. ATP + Acetate + CoA <=> AMP + Diphosphate + Acetyl-CoA (R00235, EC 6.2.1.1). Catalysed by acetyl-CoA synthetase: acs (Q2K16_22950).
  Isocitrate => Glyoxylate. Isocitrate <=> Succinate + Glyoxylate (R00479, EC 4.1.3.1). Catalysed by isocitrate/methylisocitrate lyase: aceA (Q2K16_08060).
  Pyruvate => Acetyl-CoA. Pyruvate + CoA + NAD+ <=> Acetyl-CoA + CO2 + NADH + H+ (R00209, EC 1.2.1.104). Catalysed by dihydrolipoyl dehydrogenase: lpdA.
  2-Oxoglutarate => Succinyl-CoA. 2-Oxoglutarate + CoA + NAD+ <=> Succinyl-CoA + CO2 + NADH + H+ (R08549, EC 1.2.1.105). Catalysed by dihydrolipoyl dehydrogenase: lpdA.
  L-Serine => Ammonia + Pyruvate. L-Serine <=> Pyruvate + Ammonia (R00220, EC 4.3.1.19). Catalysed by threonine dehydratase: ilvA (Q2K16_26045).
